One subsystem of Path2Models BMID000000140907, a genome-scale metabolic model of Pedobacter heparinus (strain ATCC 13125 / DSM 2366 / NCIB 9290): 4 reactions and 5 genes.
The model assigns no subsystems; reactions are grouped by the KEGG pathway of their KEGG reaction, so a group may be only a fragment of its pathway. Arrows are two-way because the pipeline did not curate directions.

reaction | equation | compartment | EC | gene rule | PMID
Digalactosylceramide galactohydrolase | H2O + lactosyl-N-acylsphingosine <=> D-galactosyl-N-acylsphingosine + D-galactopyranose | intracellular | 3.2.1.22 | Phep_1706 | -
Acylneuraminyl hydrolase | H2O + GM4 <=> H(+) + N-acetylneuraminate + D-galactosyl-N-acylsphingosine | intracellular | 3.2.1.18 | Phep_1703 or Phep_2214 | -
R06099 | H2O + lactosyl-N-acylsphingosine <=> beta-D-glucosyl-(1<->1)-ceramide + D-galactopyranose | intracellular | 3.2.1.23 | Phep_2717 or Phep_2757 | -
UDP-galactose:beta-D-glucosyl-(1<->1)-ceramide beta-1,4-galactosyltransferase | H(+) + UDP + lactosyl-N-acylsphingosine <=> beta-D-glucosyl-(1<->1)-ceramide + UDP-alpha-D-galactose | intracellular | 2.4.1.274, 2.4.1.275 | Phep_2717 or Phep_2757 | -

Genes: Phep_1706, Phep_1703, Phep_2214, Phep_2717, Phep_2757

Subsystem: Sphingolipid metabolism